One subsystem of AGORA2 Salmonella enterica subsp enterica serovar Dublin str UC16, a genome-scale metabolic model of Salmonella enterica subsp enterica serovar Dublin str UC16, version 2.01: 204 reactions and 68 genes (part 1 of 2).

reaction | equation | compartment | EC | gene rule | PMID
CDPcholine:1-alkenyl-2-acylglycerol cholinephosphotransferase | 1-Alkenyl-2-acylglycerol + CDPcholine ⇌ Choline plasmalogen + CMP + H+ | cytosol | - | WP_000039997.1 | -
Acetyl-CoA:1-alkyl-sn-glycero-3-phosphate 2-O-acetyltransferase | 1-alkyl-sn-glycerol 3-phosphate(1-) + Acetyl-CoA + H+ ⇌ 2-Acetyl-1-alkyl-sn-glycero-3-phosphate + CoA | cytosol | - | A670_RS16575 or WP_001263889.1 | -
14-methyl-hexa-decanoyl-ACP[acyl-carrier-protein] transferase | 14-methyl-hexa-decanoyl-ACP + CoA ⇌ acyl carrier protein + fa12coa,Anteiso-C17:0 CoA Anteisoheptadecanoyl-CoA | cytosol | 2.3.1.180 | A670_RS11200 or WP_000191342.1 | -
2-methylbutanoyl-CoA[acyl-carrier-protein] transferase | 2-methylbutanoyl-CoA(4-) + acyl carrier protein ⇌ 2-methylbutanoyl-ACP,2-methylbutyryl-ACP + CoA | cytosol | 2.3.1.180 | WP_000191342.1 or A670_RS11200 | -
12-methyl-tetra-decanoyl-ACP[acyl-carrier-protein] transferase | 12-methyl-tetra-decanoyl-ACP + CoA ⇌ acyl carrier protein + fa4coa,Anteiso-C15:0 CoA Anteisopentadecanoyl-CoA | cytosol | 2.3.1.180 | A670_RS11200 or WP_000191342.1 | -
2-methylpropionyl-CoA[acyl-carrier-protein] transferase | acyl carrier protein + isobutyryl-CoA(4-) ⇌ 2-methylpropionyl-ACP,isobutyryl-ACP + CoA | cytosol | 2.3.1.180 | WP_000191342.1 or A670_RS11200 | -
14-methyl-pentadecanoyl-ACP[acyl-carrier-protein] transferase | 14-methyl-pentadecanoyl-ACP + CoA ⇌ acyl carrier protein + fa6coa,Iso-C16:0 CoA Isohexadecanoyl-CoA | cytosol | 2.3.1.180 | WP_000191342.1 or A670_RS11200 | -
15-methyl-hexa-decanoyl-ACP[acyl-carrier-protein] transferase | 15-methyl-hexa-decanoyl-ACP + CoA ⇌ acyl carrier protein + fa11coa, Iso-C17:0 CoA Isoheptadecanoyl-CoA | cytosol | 2.3.1.180 | WP_000191342.1 or A670_RS11200 | -
13-methyl-tetra-decanoyl-ACP[acyl-carrier-protein] transferase | 13-methyl-tetra-decanoyl-ACP + CoA ⇌ acyl carrier protein + fa3coa,Iso-C15:0 CoA Isopentadecanoyl-CoA | cytosol | 2.3.1.180 | A670_RS11200 or WP_000191342.1 | -
12-methyl-tridecanoyl-ACP[acyl-carrier-protein] transferase | 12-methyl-tridecanoyl-ACP + CoA ⇌ acyl carrier protein + fa1coa,Iso-C14:0 CoA Isotetradecanoyl-CoA | cytosol | 2.3.1.180 | A670_RS11200 or WP_000191342.1 | -
3-methylbutanoyl-CoA[acyl-carrier-protein] transferase | acyl carrier protein + Isovaleryl-CoA ⇌ 3-methylbutanoyl-ACP,isovaleryl-ACP + CoA | cytosol | 2.3.1.180 | A670_RS11200 or WP_000191342.1 | -
hexadecanoyl-ACP[acyl-carrier-protein] transferase | CoA + Palmitoyl-ACP (n-C16:0ACP) ⇌ acyl carrier protein + Palmitoyl-CoA (n-C16:0CoA) | cytosol | 2.3.1.180 | WP_000191342.1 or A670_RS11200 | -
stearyl-ACP[acyl-carrier-protein] transferase | CoA + Octadecanoyl-ACP (n-C18:0ACP) ⇌ acyl carrier protein + Stearoyl-CoA (n-C18:0CoA) | cytosol | 2.3.1.180 | A670_RS11200 or WP_000191342.1 | -
tetradecanoyl-ACP[acyl-carrier-protein] transferase | CoA + Myristoyl-ACP (n-C14:0ACP) ⇌ acyl carrier protein + Tetradecanoyl-CoA (n-C14:0CoA) | cytosol | 2.3.1.180 | WP_000191342.1 or A670_RS11200 | -
myristoyl-1-acylglycerol-3-phosphate O-acyltransferase | 1-tetradecanoyl-sn-glycerol 3-phosphate + Tetradecanoyl-CoA (n-C14:0CoA) → CoA + 1,2-ditetradecanoyl-sn-glycerol 3-phosphate | cytosol | 2.3.1.51 | A670_RS13145 or WP_000965730.1 | -
CDP-diacylglycerol synthetase (n-C14:0) | CTP + H+ + 1,2-ditetradecanoyl-sn-glycerol 3-phosphate → CDP-1,2-ditetradecanoylglycerol + Diphosphate | cytosol | 2.7.7.41 | WP_000922422.1 or A670_RS07540 | -
CDP-Diacylglycerol pyrophostatase (n-C14:0) | CDP-1,2-ditetradecanoylglycerol + H2O → CMP + 2 H+ + 1,2-ditetradecanoyl-sn-glycerol 3-phosphate | cytosol | 3.6.1.26 | WP_000750762.1 or A670_RS09510 | -
Phosphatidylglycerol synthase (n-C14:0) | CDP-1,2-ditetradecanoylglycerol + Glycerol 3-phosphate → CMP + H+ + Phosphatidylglycerophosphate (ditetradecanoyl, n-C14:0) | cytosol | 2.7.8.5 | A670_RS13840 or WP_001160192.1 | -
phosphatidylglycerol phosphate phosphatase (n-C14:0) | H2O + Phosphatidylglycerophosphate (ditetradecanoyl, n-C14:0) → Phosphatidylglycerol (ditetradecanoyl, n-C14:0) + phosphate | cytosol | 3.1.3.27 | (A670_RS15115 or WP_000154063.1) or (A670_RS10120 or WP_000948651.1) | -
myristoyl-cardiolipin synthase | 2 Phosphatidylglycerol (ditetradecanoyl, n-C14:0) ⇌ cardiolipin (tetratetradecanoyl, n-C14:0) + Glycerol | cytosol | 2.7.8.- | A670_RS18810 or A670_RS24220 | -
palmitoyl-cardiolipin synthase | 2 Phosphatidylglycerol (dihexadecanoyl, n-C16:0) ⇌ cardiolipin (tetrahexadecanoyl, n-C16:0) + Glycerol | cytosol | 2.7.8.- | A670_RS24220 or A670_RS18810 | -
stearoyl-cardiolipin synthase | 2 Phosphatidylglycerol (dioctadecanoyl, n-C18:0) ⇌ cardiolipin (tetraoctadecanoyl, n-C18:0) + Glycerol | cytosol | 2.7.8.- | A670_RS18810 or A670_RS24220 | -
anteisopentadecanoyl-cardiolipin synthase | 2 Phosphatidylglycerol (12-methyl-tetradecanoyl, anteiso-C15) ⇌ cardiolipin (12-methyl-tetradecanoyl, anteiso-C15) + Glycerol | cytosol | 2.7.8.- | A670_RS24220 or A670_RS18810 | -
anteisoheptadecanoyl-cardiolipin synthase | 2 Phosphatidylglycerol (14-methyl-hexadecanoyl, anteiso-C17) ⇌ cardiolipin (14-methyl-hexadecanoyl, anteiso-C17) + Glycerol | cytosol | 2.7.8.- | A670_RS24220 or A670_RS18810 | -
isotetradecanoyl-cardiolipin synthase | 2 Phosphatidylglycerol (12-methyltridecanoyl, iso-C14) ⇌ cardiolipin (12-methyl-tridecanoyl, iso-C14) + Glycerol | cytosol | 2.7.8.- | A670_RS24220 or A670_RS18810 | -
isopentadecanoyl-cardiolipin synthase | 2 Phosphatidylglycerol (13-methyltetradecanoyl, iso-C15) ⇌ cardiolipin (13-methyl-tetradecanoyl, iso-C15) + Glycerol | cytosol | 2.7.8.- | A670_RS24220 or A670_RS18810 | -
isohexadecanoyl-cardiolipin synthase | 2 Phosphatidylglycerol (14-methylpentadecanoyl, iso-C16) ⇌ cardiolipin (14-methyl-pentadecanoyl, iso-C16) + Glycerol | cytosol | 2.7.8.- | A670_RS24220 or A670_RS18810 | -
isoheptadecanoyl-cardiolipin synthase | 2 Phosphatidylglycerol (15-methyl-hexadecanoyl, iso-C17) ⇌ cardiolipin (15-methyl-hexadecanoyl, iso-C17) + Glycerol | cytosol | 2.7.8.- | A670_RS24220 or A670_RS18810 | -
Glycerol dehydrogenase | Glycerol + NAD+ → glycerone + H+ + NADH | cytosol | 1.1.1.6 | (A670_RS18380 or WP_000258840.1 or WP_000374023.1 or A670_RS24785) or (A670_RS24785 or WP_000374023.1 or WP_000258840.1 or A670_RS18380) | -
Glycerol Kinase | ATP + Glycerol → ADP + Glycerol 3-phosphate + H+ | cytosol | 2.7.1.30 | WP_000136809.1 or A670_RS24655 | -
glycerol-3-phosphate acyltransferase (C12:0) | Dodecanoyl-ACP (n-C12:0ACP) + Glycerol 3-phosphate → 1-acyl-sn-glycerol 3-phosphate(2-) + acyl carrier protein | cytosol | 2.3.1.15 | (A670_RS25485 or WP_001272784.1) or (A670_RS11210 and A670_RS13310) | -
1-tetradecanoyl-sn-glycerol 3-phosphate O-acyltransferase (n-C12:0) | 1-acyl-sn-glycerol 3-phosphate(2-) + Dodecanoyl-ACP (n-C12:0ACP) → acyl carrier protein + 1,2-didodecanoyl-sn-glycerol 3-phosphate | cytosol | 2.3.1.51 | A670_RS13145 or WP_000965730.1 | -
CDP-diacylglycerol synthetase (n-C12:0) | CTP + H+ + 1,2-didodecanoyl-sn-glycerol 3-phosphate → CDP-1,2-didodecanoylglycerol + Diphosphate | cytosol | 2.7.7.41 | A670_RS07540 or WP_000922422.1 | -
CDP-Diacylglycerol pyrophostatase (n-C12:0) | CDP-1,2-didodecanoylglycerol + H2O → CMP + 2 H+ + 1,2-didodecanoyl-sn-glycerol 3-phosphate | cytosol | 3.6.1.26 | A670_RS09510 or WP_000750762.1 | -
Phosphatidylglycerol synthase (n-C12:0) | CDP-1,2-didodecanoylglycerol + Glycerol 3-phosphate → CMP + H+ + Phosphatidylglycerophosphate (didodecanoyl, n-C12:0) | cytosol | 2.7.8.5 | WP_001160192.1 or A670_RS13840 | -
phosphatidylglycerol phosphate phosphatase (n-C14:0) | H2O + Phosphatidylglycerophosphate (didodecanoyl, n-C12:0) → Phosphatidylglycerol (didodecanoyl, n-C12:0) + phosphate | cytosol | 3.1.3.27 | (WP_000154063.1 or A670_RS15115) or (A670_RS10120 or WP_000948651.1) | -
Phosphatidylserine syntase (n-C12:0) | CDP-1,2-didodecanoylglycerol + L-serine → CMP + H+ + phosphatidylserine (didodecanoyl, n-C12:0) | cytosol | 2.7.8.8 | A670_RS09985 | -
Phosphatidylserine decarboxylase (n-C12:0) | H+ + phosphatidylserine (didodecanoyl, n-C12:0) → CO2 + phosphatidylethanolamine (didodecanoyl, n-C12:0) | cytosol | 4.1.1.65 | A670_RS17635 | -
Lysophospholipase L1 (2-acylglycerophosphotidate, n-C12:0) | 1-acyl-sn-glycerol 3-phosphate(2-) + H2O → laurate + Glycerol 3-phosphate + H+ | cytosol | 3.1.1.5 | A670_RS20925 or WP_000487685.1 | -
glycerol-3-phosphate acyltransferase (C14:0) | Glycerol 3-phosphate + Myristoyl-ACP (n-C14:0ACP) → 1-tetradecanoyl-sn-glycerol 3-phosphate + acyl carrier protein | cytosol | 2.3.1.15 | (A670_RS25485 or WP_001272784.1) or (A670_RS13310 and A670_RS11210) | -
1-tetradecanoyl-sn-glycerol 3-phosphate O-acyltransferase (n-C14:0) | 1-tetradecanoyl-sn-glycerol 3-phosphate + Myristoyl-ACP (n-C14:0ACP) → acyl carrier protein + 1,2-ditetradecanoyl-sn-glycerol 3-phosphate | cytosol | 2.3.1.51 | A670_RS13145 or WP_000965730.1 | -
Lysophospholipase L1 (2-acylglycerophosphotidate, n-C14:0) | 1-tetradecanoyl-sn-glycerol 3-phosphate + H2O → Glycerol 3-phosphate + H+ + tetradecanoate (n-C14:0) | cytosol | 3.1.1.5 | WP_000487685.1 or A670_RS20925 | -
glycerol-3-phosphate acyltransferase (C14:1) | Glycerol 3-phosphate + cis-tetradec-7-enoyl-[acyl-carrier protein] (n-C14:1) → 1-tetradec-7-enoyl-sn-glycerol 3-phosphate + acyl carrier protein | cytosol | 2.3.1.15 | (A670_RS25485 or WP_001272784.1) or (A670_RS13310 and A670_RS11210) | -
1-tetradec-7-enoyl-sn-glycerol 3-phosphate O-acyltransferase (n-C14:1) | 1-tetradec-7-enoyl-sn-glycerol 3-phosphate + cis-tetradec-7-enoyl-[acyl-carrier protein] (n-C14:1) → acyl carrier protein + 1,2-ditetradec-7-enoyl-sn-glycerol 3-phosphate | cytosol | 2.3.1.51 | WP_000965730.1 or A670_RS13145 | -
CDP-diacylglycerol synthetase (n-C14:1) | CTP + H+ + 1,2-ditetradec-7-enoyl-sn-glycerol 3-phosphate → CDP-1,2-ditetradec-7-enoylglycerol + Diphosphate | cytosol | 2.7.7.41 | A670_RS07540 or WP_000922422.1 | -
CDP-Diacylglycerol pyrophostatase (n-C14:1) | CDP-1,2-ditetradec-7-enoylglycerol + H2O → CMP + 2 H+ + 1,2-ditetradec-7-enoyl-sn-glycerol 3-phosphate | cytosol | 3.6.1.26 | WP_000750762.1 or A670_RS09510 | -
Phosphatidylglycerol synthase (n-C14:1) | CDP-1,2-ditetradec-7-enoylglycerol + Glycerol 3-phosphate → CMP + H+ + Phosphatidylglycerophosphate (ditetradec-7-enoyl, n-C14:1) | cytosol | 2.7.8.5 | WP_001160192.1 or A670_RS13840 | -
phosphatidylglycerol phosphate phosphatase (n-C14:1) | H2O + Phosphatidylglycerophosphate (ditetradec-7-enoyl, n-C14:1) → Phosphatidylglycerol (ditetradec-7-enoyl, n-C14:1) + phosphate | cytosol | 3.1.3.27 | (WP_000154063.1 or A670_RS15115) or (A670_RS10120 or WP_000948651.1) | -
Phosphatidylserine syntase (n-C14:1) | CDP-1,2-ditetradec-7-enoylglycerol + L-serine → CMP + H+ + phosphatidylserine (ditetradec-7-enoyl, n-C14:1) | cytosol | 2.7.8.8 | A670_RS09985 | -
Phosphatidylserine decarboxylase (n-C14:1) | H+ + phosphatidylserine (ditetradec-7-enoyl, n-C14:1) → CO2 + phosphatidylethanolamine (ditetradec-7-enoyl, n-C14:1) | cytosol | 4.1.1.65 | A670_RS17635 | -
Lysophospholipase L1 (2-acylglycerophosphotidate, n-C14:1) | 1-tetradec-7-enoyl-sn-glycerol 3-phosphate + H2O → Glycerol 3-phosphate + H+ + tetradecenoate (n-C14:1) | cytosol | 3.1.1.5 | WP_000487685.1 or A670_RS20925 | -
glycerol-3-phosphate acyltransferase (C16:0) | Glycerol 3-phosphate + Palmitoyl-ACP (n-C16:0ACP) → 1-hexadecanoyl-sn-glycerol 3-phosphate + acyl carrier protein | cytosol | 2.3.1.15 | (WP_001272784.1 or A670_RS25485) or (A670_RS13310 and A670_RS11210) | -
palmitoyl-1-acylglycerol-3-phosphate O-acyltransferase | 1-hexadecanoyl-sn-glycerol 3-phosphate + Palmitoyl-CoA (n-C16:0CoA) → CoA + 1,2-dihexadecanoyl-sn-glycerol 3-phosphate | cytosol | 2.3.1.51 | A670_RS13145 or WP_000965730.1 | -
CDP-diacylglycerol synthetase (n-C16:0) | CTP + H+ + 1,2-dihexadecanoyl-sn-glycerol 3-phosphate → CDP-1,2-dihexadecanoylglycerol + Diphosphate | cytosol | 2.7.7.41 | WP_000922422.1 or A670_RS07540 | -
CDP-Diacylglycerol pyrophostatase (n-C16:0) | CDP-1,2-dihexadecanoylglycerol + H2O → CMP + 2 H+ + 1,2-dihexadecanoyl-sn-glycerol 3-phosphate | cytosol | 3.6.1.26 | A670_RS09510 or WP_000750762.1 | -
Phosphatidylglycerol synthase (n-C16:0) | CDP-1,2-dihexadecanoylglycerol + Glycerol 3-phosphate → CMP + H+ + Phosphatidylglycerophosphate (dihexadecanoyl, n-C16:0) | cytosol | 2.7.8.5 | WP_001160192.1 or A670_RS13840 | -
phosphatidylglycerol phosphate phosphatase (n-C16:0) | H2O + Phosphatidylglycerophosphate (dihexadecanoyl, n-C16:0) → Phosphatidylglycerol (dihexadecanoyl, n-C16:0) + phosphate | cytosol | 3.1.3.27 | (A670_RS15115 or WP_000154063.1) or (A670_RS10120 or WP_000948651.1) | -
Phosphatidylserine syntase (n-C16:0) | CDP-1,2-dihexadecanoylglycerol + L-serine → CMP + H+ + phosphatidylserine (dihexadecanoyl, n-C16:0) | cytosol | 2.7.8.8 | A670_RS09985 | -
Phosphatidylserine decarboxylase (n-C16:0) | H+ + phosphatidylserine (dihexadecanoyl, n-C16:0) → CO2 + phosphatidylethanolamine (dihexadecanoyl, n-C16:0) | cytosol | 4.1.1.65 | A670_RS17635 | -
1-hexadecanoyl-sn-glycerol 3-phosphate O-acyltransferase (n-C16:0) | 1-hexadecanoyl-sn-glycerol 3-phosphate + Palmitoyl-ACP (n-C16:0ACP) → acyl carrier protein + 1,2-dihexadecanoyl-sn-glycerol 3-phosphate | cytosol | 2.3.1.51 | A670_RS13145 or WP_000965730.1 | -
Lysophospholipase L1 (2-acylglycerophosphotidate, n-C16:0) | 1-hexadecanoyl-sn-glycerol 3-phosphate + H2O → Glycerol 3-phosphate + H+ + Hexadecanoate (n-C16:0) | cytosol | 3.1.1.5 | A670_RS20925 or WP_000487685.1 | -
glycerol-3-phosphate acyltransferase (C16:1) | Glycerol 3-phosphate + cis-hexadec-9-enoyl-[acyl-carrier protein] (n-C16:1) → 1-hexadec-9-enoyl-sn-glycerol 3-phosphate + acyl carrier protein | cytosol | 2.3.1.15 | (WP_001272784.1 or A670_RS25485) or (A670_RS13310 and A670_RS11210) | -
1-hexadec-7-enoyl-sn-glycerol 3-phosphate O-acyltransferase (n-C16:1) | 1-hexadec-9-enoyl-sn-glycerol 3-phosphate + cis-hexadec-9-enoyl-[acyl-carrier protein] (n-C16:1) → acyl carrier protein + 1,2-dihexadec-9-enoyl-sn-glycerol 3-phosphate | cytosol | 2.3.1.51 | WP_000965730.1 or A670_RS13145 | -
CDP-diacylglycerol synthetase (n-C16:1) | CTP + H+ + 1,2-dihexadec-9-enoyl-sn-glycerol 3-phosphate → CDP-1,2-dihexadec-9-enoylglycerol + Diphosphate | cytosol | 2.7.7.41 | A670_RS07540 or WP_000922422.1 | -
CDP-Diacylglycerol pyrophostatase (n-C16:1) | CDP-1,2-dihexadec-9-enoylglycerol + H2O → CMP + 2 H+ + 1,2-dihexadec-9-enoyl-sn-glycerol 3-phosphate | cytosol | 3.6.1.26 | WP_000750762.1 or A670_RS09510 | -
Phosphatidylglycerol synthase (n-C16:1) | CDP-1,2-dihexadec-9-enoylglycerol + Glycerol 3-phosphate → CMP + H+ + Phosphatidylglycerophosphate (dihexadec-9-enoyl, n-C16:1) | cytosol | 2.7.8.5 | WP_001160192.1 or A670_RS13840 | -
phosphatidylglycerol phosphate phosphatase (n-C16:1) | H2O + Phosphatidylglycerophosphate (dihexadec-9-enoyl, n-C16:1) → Phosphatidylglycerol (dihexadec-9-enoyl, n-C16:1) + phosphate | cytosol | 3.1.3.27 | (WP_000154063.1 or A670_RS15115) or (A670_RS10120 or WP_000948651.1) | -
Phosphatidylserine syntase (n-C16:1) | CDP-1,2-dihexadec-9-enoylglycerol + L-serine → CMP + H+ + phosphatidylserine (dihexadec-9-enoyl, n-C16:1) | cytosol | 2.7.8.8 | A670_RS09985 | -
Phosphatidylserine decarboxylase (n-C16:1) | H+ + phosphatidylserine (dihexadec-9-enoyl, n-C16:1) → CO2 + phosphatidylethanolamine (dihexadec-9enoyl, n-C16:1) | cytosol | 4.1.1.65 | A670_RS17635 | -
Lysophospholipase L1 (2-acylglycerophosphotidate, n-C16:1) | 1-hexadec-9-enoyl-sn-glycerol 3-phosphate + H2O → Glycerol 3-phosphate + H+ + Hexadecenoate (n-C16:1) | cytosol | 3.1.1.5 | WP_000487685.1 or A670_RS20925 | -
glycerol-3-phosphate acyltransferase (C18:0) | Glycerol 3-phosphate + Octadecanoyl-ACP (n-C18:0ACP) → 1-octadecanoyl-sn-glycerol 3-phosphate + acyl carrier protein | cytosol | 2.3.1.15 | (A670_RS25485 or WP_001272784.1) or (A670_RS11210 and A670_RS13310) | -
stearoyl-1-acylglycerol-3-phosphate O-acyltransferase | 1-octadecanoyl-sn-glycerol 3-phosphate + Stearoyl-CoA (n-C18:0CoA) → CoA + 1,2-dioctadecanoyl-sn-glycerol 3-phosphate | cytosol | 2.3.1.51 | WP_000965730.1 or A670_RS13145 | -
CDP-diacylglycerol synthetase (n-C18:0) | CTP + H+ + 1,2-dioctadecanoyl-sn-glycerol 3-phosphate → CDP-1,2-dioctadecanoylglycerol + Diphosphate | cytosol | 2.7.7.41 | WP_000922422.1 or A670_RS07540 | -
CDP-Diacylglycerol pyrophostatase (n-C18:0) | CDP-1,2-dioctadecanoylglycerol + H2O → CMP + 2 H+ + 1,2-dioctadecanoyl-sn-glycerol 3-phosphate | cytosol | 3.6.1.26 | A670_RS09510 or WP_000750762.1 | -
Phosphatidylglycerol synthase (n-C18:0) | CDP-1,2-dioctadecanoylglycerol + Glycerol 3-phosphate → CMP + H+ + Phosphatidylglycerophosphate (dioctadecanoyl, n-C18:0) | cytosol | 2.7.8.5 | WP_001160192.1 or A670_RS13840 | -
phosphatidylglycerol phosphate phosphatase (n-C18:0) | H2O + Phosphatidylglycerophosphate (dioctadecanoyl, n-C18:0) → Phosphatidylglycerol (dioctadecanoyl, n-C18:0) + phosphate | cytosol | 3.1.3.27 | (A670_RS15115 or WP_000154063.1) or (WP_000948651.1 or A670_RS10120) | -
Phosphatidylserine syntase (n-C18:0) | CDP-1,2-dioctadecanoylglycerol + L-serine → CMP + H+ + phosphatidylserine (dioctadecanoyl, n-C18:0) | cytosol | 2.7.8.8 | A670_RS09985 | -
Phosphatidylserine decarboxylase (n-C18:0) | H+ + phosphatidylserine (dioctadecanoyl, n-C18:0) → CO2 + phosphatidylethanolamine (dioctadecanoyl, n-C18:0) | cytosol | 4.1.1.65 | A670_RS17635 | -
1-octadecanoyl-sn-glycerol 3-phosphate O-acyltransferase (n-C18:0) | 1-octadecanoyl-sn-glycerol 3-phosphate + Octadecanoyl-ACP (n-C18:0ACP) → acyl carrier protein + 1,2-dioctadecanoyl-sn-glycerol 3-phosphate | cytosol | 2.3.1.51 | WP_000965730.1 or A670_RS13145 | -
Lysophospholipase L1 (2-acylglycerophosphotidate, n-C18:0) | 1-octadecanoyl-sn-glycerol 3-phosphate + H2O → Glycerol 3-phosphate + H+ + octadecanoate (n-C18:0) | cytosol | 3.1.1.5 | A670_RS20925 or WP_000487685.1 | -
glycerol-3-phosphate acyltransferase (C18:1) | Glycerol 3-phosphate + cis-octadec-11-enoyl-[acyl-carrier protein] (n-C18:1) → 1-octadec-11-enoyl-sn-glycerol 3-phosphate + acyl carrier protein | cytosol | 2.3.1.15 | (A670_RS25485 or WP_001272784.1) or (A670_RS11210 and A670_RS13310) | -
1-octadec-7-enoyl-sn-glycerol 3-phosphate O-acyltransferase (n-C18:1) | 1-octadec-11-enoyl-sn-glycerol 3-phosphate + cis-octadec-11-enoyl-[acyl-carrier protein] (n-C18:1) → acyl carrier protein + 1,2-dioctadec-11-enoyl-sn-glycerol 3-phosphate | cytosol | 2.3.1.51 | WP_000965730.1 or A670_RS13145 | -
CDP-diacylglycerol synthetase (n-C18:1) | CTP + H+ + 1,2-dioctadec-11-enoyl-sn-glycerol 3-phosphate → CDP-1,2-dioctadec-11-enoylglycerol + Diphosphate | cytosol | 2.7.7.41 | WP_000922422.1 or A670_RS07540 | -
CDP-Diacylglycerol pyrophostatase (n-C18:1) | CDP-1,2-dioctadec-11-enoylglycerol + H2O → CMP + 2 H+ + 1,2-dioctadec-11-enoyl-sn-glycerol 3-phosphate | cytosol | 3.6.1.26 | A670_RS09510 or WP_000750762.1 | -
Phosphatidylglycerol synthase (n-C18:1) | CDP-1,2-dioctadec-11-enoylglycerol + Glycerol 3-phosphate → CMP + H+ + Phosphatidylglycerophosphate (dioctadec-11-enoyl, n-C18:1) | cytosol | 2.7.8.5 | A670_RS13840 or WP_001160192.1 | -
phosphatidylglycerol phosphate phosphatase (n-C18:1) | H2O + Phosphatidylglycerophosphate (dioctadec-11-enoyl, n-C18:1) → Phosphatidylglycerol (dioctadec-11-enoyl, n-C18:1) + phosphate | cytosol | 3.1.3.27 | (A670_RS15115 or WP_000154063.1) or (WP_000948651.1 or A670_RS10120) | -
Phosphatidylserine syntase (n-C18:1) | CDP-1,2-dioctadec-11-enoylglycerol + L-serine → CMP + H+ + phosphatidylserine (dioctadec-11-enoyl, n-C18:1) | cytosol | 2.7.8.8 | A670_RS09985 | -
Phosphatidylserine decarboxylase (n-C18:1) | H+ + phosphatidylserine (dioctadec-11-enoyl, n-C18:1) → CO2 + phosphatidylethanolamine (dioctadec-11-enoyl, n-C18:1) | cytosol | 4.1.1.65 | A670_RS17635 | -
Lysophospholipase L1 (2-acylglycerophosphotidate, n-C18:1) | 1-octadec-11-enoyl-sn-glycerol 3-phosphate + H2O → Glycerol 3-phosphate + H+ + octadecenoate (n-C18:1) | cytosol | 3.1.1.5 | A670_RS20925 or WP_000487685.1 | -
anteisopentadecanoyl-glycerol-3-phosphate O-acyltransferase | fa4coa,Anteiso-C15:0 CoA Anteisopentadecanoyl-CoA + Glycerol 3-phosphate + H+ → 1-anteisopentadecanoyl-sn-glycerol 3-phosphate (12-methyl-tetradecanoyl, anteiso-C15) + CoA | cytosol | 2.3.1.15 | (A670_RS25485 or WP_001272784.1) or (A670_RS13310 and A670_RS11210) | -
anteisopentadecanoyl-1-acylglycerol-3-phosphate O-acyltransferase | 1-anteisopentadecanoyl-sn-glycerol 3-phosphate (12-methyl-tetradecanoyl, anteiso-C15) + fa4coa,Anteiso-C15:0 CoA Anteisopentadecanoyl-CoA → CoA + H+ + 1,2-dianteisopentadecanoyl-sn-glycerol 3-phosphate (12-methyl-tetradecanoyl, anteiso-C15) | cytosol | 2.3.1.51 | WP_000965730.1 or A670_RS13145 | -
anteisopentadecanoyl-phosphatidate cytidylyltransferase | CTP + H+ + 1,2-dianteisopentadecanoyl-sn-glycerol 3-phosphate (12-methyl-tetradecanoyl, anteiso-C15) → CDP-1,2-dianteisopentadecanoylglycerol (12-methyl-tetradecanoyl, anteiso-C15) + Diphosphate | cytosol | 2.7.7.41 | WP_000922422.1 or A670_RS07540 | -
anteisopentadecanoyl-CDPdiacylglycerolsn-glycerol-3-phosphate 3-phosphatidyltransferase | CDP-1,2-dianteisopentadecanoylglycerol (12-methyl-tetradecanoyl, anteiso-C15) + Glycerol 3-phosphate → CMP + H+ + Phosphatidylglycerophosphate (12-methyl-tetradecanoyl, anteiso-C15) | cytosol | 2.7.8.5 | WP_001160192.1 or A670_RS13840 | -
anteisopentadecanoyl-Phosphatidylglycerophosphate phosphohydrolase | H2O + Phosphatidylglycerophosphate (12-methyl-tetradecanoyl, anteiso-C15) → Phosphatidylglycerol (12-methyl-tetradecanoyl, anteiso-C15) + phosphate | cytosol | 3.1.3.27 | (WP_000154063.1 or A670_RS15115) or (WP_000948651.1 or A670_RS10120) | -
anteisopentadecanoyl-CDPdiacylglycerol-serine O-phosphatidyltransferase | CDP-1,2-dianteisopentadecanoylglycerol (12-methyl-tetradecanoyl, anteiso-C15) + L-serine → CMP + H+ + Phosphatidylserine (12-methyl-tetradecanoyl, anteiso-C15) | cytosol | 2.7.8.8 | A670_RS09985 | -
anteisopentadecanoyl-phosphatidylserine decarboxylase | H+ + Phosphatidylserine (12-methyl-tetradecanoyl, anteiso-C15) → CO2 + Phosphatidylethanolamine (12-methyl-tetradecanoyl, anteiso-C15) | cytosol | 4.1.1.65 | A670_RS17635 | -
anteisoheptadecanoyl-glycerol-3-phosphate O-acyltransferase | fa12coa,Anteiso-C17:0 CoA Anteisoheptadecanoyl-CoA + Glycerol 3-phosphate → 1-anteisoheptadecanoyl-sn-glycerol 3-phosphate (14-methyl-hexadecanoyl, anteiso-C17) + CoA | cytosol | 2.3.1.15 | (WP_001272784.1 or A670_RS25485) or (A670_RS13310 and A670_RS11210) | -
anteisoheptadecanoyl-1-acylglycerol-3-phosphate O-acyltransferase | 1-anteisoheptadecanoyl-sn-glycerol 3-phosphate (14-methyl-hexadecanoyl, anteiso-C17) + fa12coa,Anteiso-C17:0 CoA Anteisoheptadecanoyl-CoA → CoA + 1,2-dianteisoheptadecanoyl-sn-glycerol 3-phosphate (14-methyl-hexadecanoyl, anteiso-C17) | cytosol | 2.3.1.51 | WP_000965730.1 or A670_RS13145 | -
anteisoheptadecanoyl-phosphatidate cytidylyltransferase | CTP + H+ + 1,2-dianteisoheptadecanoyl-sn-glycerol 3-phosphate (14-methyl-hexadecanoyl, anteiso-C17) → CDP-1,2-dianteisoheptadecanoylglycerol (14-methyl-hexadecanoyl, anteiso-C17) + Diphosphate | cytosol | 2.7.7.41 | A670_RS07540 or WP_000922422.1 | -
anteisoheptadecanoyl-CDPdiacylglycerolsn-glycerol-3-phosphate 3-phosphatidyltransferase | CDP-1,2-dianteisoheptadecanoylglycerol (14-methyl-hexadecanoyl, anteiso-C17) + Glycerol 3-phosphate → CMP + H+ + Phosphatidylglycerophosphate (14-methyl-hexadecanoyl, anteiso-C17) | cytosol | 2.7.8.5 | A670_RS13840 or WP_001160192.1 | -
anteisoheptadecanoyl-Phosphatidylglycerophosphate phosphohydrolase | H2O + Phosphatidylglycerophosphate (14-methyl-hexadecanoyl, anteiso-C17) → Phosphatidylglycerol (14-methyl-hexadecanoyl, anteiso-C17) + phosphate | cytosol | 3.1.3.27 | (WP_000154063.1 or A670_RS15115) or (WP_000948651.1 or A670_RS10120) | -
anteisoheptadecanoyl-CDPdiacylglycerol-serine O-phosphatidyltransferase | CDP-1,2-dianteisoheptadecanoylglycerol (14-methyl-hexadecanoyl, anteiso-C17) + L-serine → CMP + H+ + Phosphatidylserine (14-methyl-hexadecanoyl, anteiso-C17) | cytosol | 2.7.8.8 | A670_RS09985 | -
anteisoheptadecanoyl-phosphatidylserine decarboxylase | H+ + Phosphatidylserine (14-methyl-hexadecanoyl, anteiso-C17) → CO2 + Phosphatidylethanolamine (14-methyl-hexadecanoyl, anteiso-C17) | cytosol | 4.1.1.65 | A670_RS17635 | -

Subsystem: Glycerophospholipid metabolism